# Menaquinol Biosythesis (SMP0464901)

Organism: Fusobacterium varium ATCC 27725
Category: Metabolite Pathway / Metabolic
Propagated by homology from SMP0001911

## Summary
Menaquinol biosynthesis starts with chorismate being metabolized into isochorismate through a isochorismate synthase. Isochorismate then interacts with 2-oxoglutare and a hydrogen ion through a 2-succinyl-5-enolpyruvyl-6-hydroxy-3-cyclohexene-1-carboxylate synthase resulting in the release of a carbon dioxide and a 2-succinyl-5-enolpyruvyl-6-hydroxy-3-cyclohexene-1-carboxylate. The latter compound then interacts with (1R,6R)-2-succinyl-6-hydroxy-2,4-cyclohexadiene-1-carboxylate synthase resulting in the release of a pyruvate and a (1R,6R)-6-hydroxy-2-succinylcyclohexa-2,4-diene-1-carboxylate. This compound is the dehydrated through a o-succinylbenzoate synthase resulting in the release of a water molecule and a 2-succinylbenzoate. This compound then interacts with a coenzyme A and an ATP through a o-succinylbenzoate CoA ligase resulting in the release of a diphosphate, a AMP and a succinylbenzoyl-CoA. The latter compound interacts with a hydrogen ion through a 1,4-dihydroxy-2-naphthoyl-CoA synthase resulting in the release of a water molecule or a 1,4-dihydroxy-2-naphthoyl-CoA. This compound then interacts with water through a 1,4-dihydroxy-2-naphthoyl-CoA thioesterase resulting in the release of a coenzyme A, a hydrogen ion and a 1,4-dihydroxy-2-naphthoate. The 1,4-dihydroxy-2-naphthoate can interact with either farnesylfarnesylgeranyl-PP or octaprenyl diphosphate and a hydrogen ion through a 1,4-dihydroxy-2-naphthoate octaprenyltransferase resulting in a release of a carbon dioxide, a pyrophosphate and a demethylmenaquinol-8. This compound then interacts with SAM through a bifunctional 2-octaprenyl-6-methoxy-1,4-benzoquinone methylase and S-adenosylmethionine:2-DMK methyltransferase resulting in a hydrogen ion, a s-adenosyl-L-homocysteine and a menaquinol.